Sulfur metabolism in Saccharomyces cerevisiae S288C
Subsystem of Model Exported from COBRA Toolbox (hongzhonglu/yeast_GEM_multi_omics_analysis), a genome-scale metabolic model of Saccharomyces cerevisiae S288C. It holds 12 reactions and 11 genes.

reaction | equation | compartment | EC | gene rule | PMID
thiosulfate:cyanide sulfurtranserase | hydrogen cyanide + thiosulfate <-> 2 H+ + sulphite + thiocyanate | cytoplasm | - | TUM1 or RDL1 or RDL2 | -
hypotaurine:NAD+ oxidoreductase | H2O + NAD + hypotaurine -> H+ + NADH + taurine | cytoplasm | - | - | -
FMNH2-dependent alkanesulfonate monooxygenase | FMNH2 + oxygen + 2-hydroxyethane-1-sulfonate -> FMN + glycolaldehyde + 2 H+ + H2O + sulphite | cytoplasm | - | - | -
sulfite reductase (NADPH2) | 4 H+ + 3 NADPH + sulphite -> 3 H2O + hydrogen sulfide + 3 NADP(+) | cytoplasm | - | MET10 and MET5 | -
Hydrogen sulfide oxidation | hydrogen sulfide + 2 oxygen -> H+ + sulphate | cytoplasm | - | - | -
sulfate adenylyltransferase (ADP) | ADP + H+ + sulphate -> 5'-adenylyl sulfate + phosphate | cytoplasm | - | APA1 | -
adenylyl-sulfate kinase | 5'-adenylyl sulfate + ATP -> 3'-phospho-5'-adenylyl sulfate + ADP + H+ | cytoplasm | - | MET14 | -
phosphoadenylyl-sulfate reductase (thioredoxin) | 3'-phospho-5'-adenylyl sulfate + TRX1 -> adenosine 3',5'-bismonophosphate + H+ + sulphite + TRX1 disulphide | cytoplasm | - | (TRX2 and MET16) or (TRX1 and MET16) | -
3',5'-bisphosphate nucleotidase | adenosine 3',5'-bismonophosphate + H2O -> AMP + phosphate | cytoplasm | - | MET22 | -
3-mercaptopyruvate sulfurtransferase | TRX1 + 3-mercaptopyruvate <-> hydrogen sulfide + pyruvate + TRX1 disulphide | cytoplasm | - | TUM1 | -
trithionate thiosulfohydrolase | H2O + trithionate <-> sulphate + thiosulfate | cytoplasm | - | - | -
L-cysteine:2-oxoglutarate aminotransferase | 2-oxoglutarate + L-cysteine <-> L-glutamate + 3-mercaptopyruvate | cytoplasm | - | - | -

Genes: MET22, MET14, TRX2, MET16, TRX1, APA1, MET10, MET5, TUM1, RDL1, RDL2